# Cardiolipin Biosynthesis CL(i-12:0/13:0/i-15:0/a-21:0) (SMP0670089)

Organism: Rattus norvegicus
Category: Metabolite Pathway / Metabolic
Propagated by homology from SMP0228201

## Description
Cardiolipin (CL) is an important component of the inner mitochondrial membrane where it constitutes about 20% of the total lipid composition. It is essential for the optimal function of numerous enzymes that are involved in mitochondrial energy metabolism (Wikipedia). Cardiolipin biosynthesis occurs mainly in the mitochondria, but there also exists an alternative synthesis route for CDP-diacylglycerol that takes place in the endoplasmic reticulum. This second route may supplement this pathway. All membrane-localized enzymes are coloured dark green in the image. First, dihydroxyacetone phosphate (or glycerone phosphate) from glycolysis is used by the cytosolic enzyme glycerol-3-phosphate dehydrogenase [NAD(+)] to synthesize sn-glycerol 3-phosphate. Second, the mitochondrial outer membrane enzyme glycerol-3-phosphate acyltransferase esterifies an acyl-group to the sn-1 position of sn-glycerol 3-phosphate to form 1-acyl-sn-glycerol 3-phosphate (lysophosphatidic acid or LPA). Third, the enzyme 1-acyl-sn-glycerol-3-phosphate acyltransferase converts LPA into phosphatidic acid (PA or 1,2-diacyl-sn-glycerol 3-phosphate) by esterifying an acyl-group to the sn-2 position of the glycerol backbone. PA is then transferred to the inner mitochondrial membrane to continue cardiolipin synthesis. Fourth, magnesium-dependent phosphatidate cytidylyltransferase catalyzes the conversion of PA into CDP-diacylglycerol. Fifth, CDP-diacylglycerol--glycerol-3-phosphate 3-phosphatidyltransferase synthesizes phosphatidylglycerophosphate (PGP). Sixth, phosphatidylglycerophosphatase and protein-tyrosine phosphatase dephosphorylates PGP to form phosphatidylglycerol (PG). Last, cardiolipin synthase catalyzes the synthesis of cardiolipin by transferring a phosphatidyl group from a second CDP-diacylglycerol to PG. It requires a divalent metal cation cofactor.

## References
PMID 15057822, PMID 22673903, PMID 15489334, PMID 15632090